The Consensus Genome-Scale Metabolic Model of Yeast (SandraCastilloPriego/CarveFungi): Fatty acid degradation
Organism: Saccharomyces cerevisiae S288C
82 reactions and 6 genes.

reaction | equation | compartment | EC | gene rule | PMID
acetyl-CoA C-acetyltransferase | 2 acetyl-CoA ⇌ acetoacetyl-CoA + CoA | cytoplasm | 2.3.1.9 | ERG10 | -
acetyl-CoA C-acetyltransferase | 2 acetyl-CoA ⇌ acetoacetyl-CoA + CoA | mitochondrion | 2.3.1.9 | ERG10 | -
acyl-CoA oxidase (hexacosanoyl-CoA) | hexacosanoyl-CoA + oxygen → hydrogen peroxide + trans-hexacos-2-enoyl-CoA | peroxisome | 1.3.3.6 | POX1 | -
2-enoyl-CoA hydratase (3-hydroxyhexacosanoyl-CoA) | H2O + trans-hexacos-2-enoyl-CoA → (S)-3-hydroxyhexacosanoyl-CoA | peroxisome | 1.1.1.n12, 4.2.1.119 | FOX2 | 12697341
3-hydroxyacyl-CoA dehydrogenase (3-oxohexacosanoyl-CoA) | (S)-3-hydroxyhexacosanoyl-CoA + NAD → 3-oxohexacosanoyl-CoA + H+ + NADH | peroxisome | 1.1.1.n12, 4.2.1.119 | FOX2 | 12697341
acetyl-CoA C-acyltransferase (tetracosanoyl-CoA) | 3-oxohexacosanoyl-CoA + CoA → acetyl-CoA + tetracosanoyl-CoA | peroxisome | 2.3.1.16 | POT1 | -
acyl-CoA oxidase (tetracosanoyl-CoA) | oxygen + tetracosanoyl-CoA → hydrogen peroxide + trans-tetracos-2-enoyl-CoA | peroxisome | 1.3.3.6 | POX1 | 12697341
2-enoyl-CoA hydratase (3-hydroxytetracosanoyl-CoA) | H2O + trans-tetracos-2-enoyl-CoA → (R)-3-hydroxytetracosanoyl-CoA | peroxisome | 1.1.1.n12, 4.2.1.119 | FOX2 | 12697341
3-hydroxyacyl-CoA dehydrogenase (3-oxotetracosanoyl-CoA) | NAD + (R)-3-hydroxytetracosanoyl-CoA → H+ + NADH + 3-oxotetracosanoyl-CoA | peroxisome | 1.1.1.n12, 4.2.1.119 | FOX2 | 12697341
acetyl-CoA C-acyltransferase (docosanoyl-CoA) | CoA + 3-oxotetracosanoyl-CoA → acetyl-CoA + docosanoyl-CoA | peroxisome | 2.3.1.16 | POT1 | 12697341
acyl-CoA oxidase (docosanoyl-CoA) | oxygen + docosanoyl-CoA → hydrogen peroxide + trans-docos-2-enoyl-CoA | peroxisome | 1.3.3.6 | POX1 | 12697341
2-enoyl-CoA hydratase (3-hydroxydocosanoyl-CoA) | H2O + trans-docos-2-enoyl-CoA → (R)-3-hydroxydocosanoyl-CoA | peroxisome | 1.1.1.n12, 4.2.1.119 | FOX2 | 12697341
3-hydroxyacyl-CoA dehydrogenase (3-oxodocosanoyl-CoA) | NAD + (R)-3-hydroxydocosanoyl-CoA → H+ + NADH + 3-oxodocosanoyl-CoA | peroxisome | 1.1.1.n12, 4.2.1.119 | FOX2 | 12697341
acetyl-CoA C-acyltransferase (icosanoyl-CoA) | CoA + 3-oxodocosanoyl-CoA → acetyl-CoA + icosanoyl-CoA | peroxisome | 2.3.1.16 | POT1 | 12697341
acyl-CoA oxidase (icosanoyl-CoA) | oxygen + icosanoyl-CoA → hydrogen peroxide + trans-icos-2-enoyl-CoA | peroxisome | 1.3.3.6 | POX1 | 12697341
2-enoyl-CoA hydratase (3-hydroxyicosanoyl-CoA) | H2O + trans-icos-2-enoyl-CoA → (R)-3-hydroxyicosanoyl-CoA | peroxisome | 1.1.1.n12, 4.2.1.119 | FOX2 | 12697341
3-hydroxyacyl-CoA dehydrogenase (3-oxoicosanoyl-CoA) | NAD + (R)-3-hydroxyicosanoyl-CoA → H+ + NADH + 3-oxoicosanoyl-CoA | peroxisome | 1.1.1.n12, 4.2.1.119 | FOX2 | 12697341
acetyl-CoA C-acyltransferase (stearoyl-CoA) | CoA + 3-oxoicosanoyl-CoA → acetyl-CoA + stearoyl-CoA | peroxisome | 2.3.1.16 | POT1 | 12697341
acyl-CoA oxidase (octadecanoyl-CoA) | oxygen + stearoyl-CoA → hydrogen peroxide + trans-octadec-2-enoyl-CoA | peroxisome | 1.3.3.6 | POX1 | -
2-enoyl-CoA hydratase (3-hydroxyoctadecanoyl-CoA) | H2O + trans-octadec-2-enoyl-CoA → 3-hydroxyoctadecanoyl-CoA | peroxisome | 1.1.1.n12, 4.2.1.119 | FOX2 | 12697341
3-hydroxyacyl-CoA dehydrogenase (3-oxooctadecanoyl-CoA) | 3-hydroxyoctadecanoyl-CoA + NAD → 3-oxooctadecanoyl-CoA + H+ + NADH | peroxisome | 1.1.1.n12, 4.2.1.119 | FOX2 | 12697341
acetyl-CoA C-acyltransferase (palmitoyl-CoA) | 3-oxooctadecanoyl-CoA + CoA → acetyl-CoA + palmitoyl-CoA | peroxisome | 2.3.1.16 | POT1 | -
acyl-CoA oxidase (hexadecanoyl-CoA) | oxygen + palmitoyl-CoA → hexadec-2-enoyl-CoA + hydrogen peroxide | peroxisome | 1.3.3.6 | POX1 | -
2-enoyl-CoA hydratase (3-hydroxyhexadecanoyl-CoA) | H2O + hexadec-2-enoyl-CoA → (S)-3-hydroxypalmitoyl-CoA | peroxisome | 1.1.1.n12, 4.2.1.119 | FOX2 | 12697341
3-hydroxyacyl-CoA dehydrogenase (3-oxohexadecanoyl-CoA) | (S)-3-hydroxypalmitoyl-CoA + NAD → 3-oxopalmitoyl-CoA + H+ + NADH | peroxisome | 1.1.1.n12, 4.2.1.119 | FOX2 | 12697341
acetyl-CoA C-acyltransferase (myristoyl-CoA) | 3-oxopalmitoyl-CoA + CoA → acetyl-CoA + myristoyl-CoA | peroxisome | 2.3.1.16 | POT1 | -
acyl-CoA oxidase (tetradecanoyl-CoA) | myristoyl-CoA + oxygen → hydrogen peroxide + trans-tetradec-2-enoyl-CoA | peroxisome | 1.3.3.6 | POX1 | -
2-enoyl-CoA hydratase (3-hydroxytetradecanoyl-CoA) | H2O + trans-tetradec-2-enoyl-CoA → (S)-3-hydroxytetradecanoyl-CoA | peroxisome | 1.1.1.n12, 4.2.1.119 | FOX2 | 12697341
3-hydroxyacyl-CoA dehydrogenase (3-oxotetradecanoyl-CoA) | (S)-3-hydroxytetradecanoyl-CoA + NAD → 3-oxotetradecanoyl-CoA + H+ + NADH | peroxisome | 1.1.1.n12, 4.2.1.119 | FOX2 | -
acetyl-CoA C-acyltransferase (lauroyl-CoA) | 3-oxotetradecanoyl-CoA + CoA → acetyl-CoA + lauroyl-CoA | peroxisome | 2.3.1.16 | POT1 | -
acyl-CoA oxidase (dodecanoyl-CoA) | lauroyl-CoA + oxygen → hydrogen peroxide + trans-dodec-2-enoyl-CoA | peroxisome | 1.3.3.6 | POX1 | -
2-enoyl-CoA hydratase (3-hydroxydodecanoyl-CoA) | H2O + trans-dodec-2-enoyl-CoA → (R)-3-hydroxylauroyl-CoA | peroxisome | 1.1.1.n12, 4.2.1.119 | FOX2 | 12697341
3-hydroxyacyl-CoA dehydrogenase (3-oxododecanoyl-CoA) | (R)-3-hydroxylauroyl-CoA + NAD → 3-oxolauroyl-CoA + H+ + NADH | peroxisome | 1.1.1.n12, 4.2.1.119 | FOX2 | 12697341
acetyl-CoA C-acyltransferase (decanoyl-CoA) | 3-oxolauroyl-CoA + CoA → acetyl-CoA + decanoyl-CoA | peroxisome | 2.3.1.16 | POT1 | -
acyl-CoA oxidase (decanoyl-CoA) | decanoyl-CoA + oxygen → hydrogen peroxide + trans-dec-2-enoyl-CoA | peroxisome | 1.3.3.6 | POX1 | -
2-enoyl-CoA hydratase (3-hydroxydecanoyl-CoA) | H2O + trans-dec-2-enoyl-CoA → (R)-3-hydroxydecanoyl-CoA | peroxisome | 1.1.1.n12, 4.2.1.119 | FOX2 | 12697341
3-hydroxyacyl-CoA dehydrogenase (3-oxodecanoyl-CoA) | (R)-3-hydroxydecanoyl-CoA + NAD → 3-oxodecanoyl-CoA + H+ + NADH | peroxisome | 1.1.1.n12, 4.2.1.119 | FOX2 | 12697341
acetyl-CoA C-acyltransferase (octanoyl-CoA) | 3-oxodecanoyl-CoA + CoA → acetyl-CoA + octanoyl-CoA | peroxisome | 2.3.1.16 | POT1 | -
acyl-CoA oxidase (octanoyl-CoA) | octanoyl-CoA + oxygen → hydrogen peroxide + trans-oct-2-enoyl-CoA | peroxisome | 1.3.3.6 | POX1 | 12697341
2-enoyl-CoA hydratase (3-hydroxyoctanoyl-CoA) | 4 H+ + H2O + trans-oct-2-enoyl-CoA → (R)-3-hydroxyoctanoyl-CoA | peroxisome | 1.1.1.n12, 4.2.1.119 | FOX2 | 12697341
3-hydroxyacyl-CoA dehydrogenase (3-oxooctanoyl-CoA) | NAD + (R)-3-hydroxyoctanoyl-CoA → H+ + NADH + 3-oxooctanoyl-CoA | peroxisome | 1.1.1.n12, 4.2.1.119 | FOX2 | 12697341
acetyl-CoA C-acyltransferase (hexanoyl-CoA) | CoA + 3-oxooctanoyl-CoA → acetyl-CoA + hexanoyl-CoA | peroxisome | 2.3.1.16 | POT1 | 12697341
acyl-CoA oxidase (hexanoyl-CoA) | oxygen + hexanoyl-CoA → hydrogen peroxide + trans-hex-2-enoyl-CoA | peroxisome | 1.3.3.6 | POX1 | 12697341
2-enoyl-CoA hydratase (3-hydroxyhexanoyl-CoA) | H2O + trans-hex-2-enoyl-CoA → (R)-3-hydroxyhexanoyl-CoA | peroxisome | 1.1.1.n12, 4.2.1.119 | FOX2 | 12697341
3-hydroxyacyl-CoA dehydrogenase (3-oxohexanoyl-CoA) | NAD + (R)-3-hydroxyhexanoyl-CoA → H+ + NADH + 3-oxohexanoyl-CoA | peroxisome | 1.1.1.n12, 4.2.1.119 | FOX2 | 12697341
acetyl-CoA C-acyltransferase (butanoyl-CoA) | CoA + 3-oxohexanoyl-CoA → acetyl-CoA + butanoyl-CoA | peroxisome | 2.3.1.16 | POT1 | 12697341
acyl-CoA oxidase (butanoyl-CoA) | oxygen + butanoyl-CoA → hydrogen peroxide + but-2-enoyl-CoA | peroxisome | 1.3.3.6 | POX1 | 12697341
2-enoyl-CoA hydratase (3-hydroxybutanoyl-CoA) | H2O + but-2-enoyl-CoA → 4 H+ + (R)-3-hydroxybutanoyl-CoA | peroxisome | 1.1.1.n12, 4.2.1.119 | FOX2 | 12697341
3-hydroxyacyl-CoA dehydrogenase (3-oxobutanoyl-CoA) | NAD + (R)-3-hydroxybutanoyl-CoA → H+ + NADH + acetoacetyl-CoA | peroxisome | 1.1.1.n12, 4.2.1.119 | FOX2 | 12697341
acetyl-CoA C-acyltransferase (acetyl-CoA) | CoA + acetoacetyl-CoA → 2 acetyl-CoA | peroxisome | 2.3.1.16 | POT1 | 12697341
acyl-CoA oxidase (palmitoleoyl-CoA) | 4 H+ + oxygen + palmitoleoyl-CoA(4-) → hydrogen peroxide + trans-2,cis-9-hexadecadienoyl-CoA | peroxisome | 1.3.3.6 | POX1 | 12697341
2-enoyl-CoA hydratase (3-hydroxy-cis-hexadec-9-enoyl-CoA) | H2O + trans-2,cis-9-hexadecadienoyl-CoA → (R)-3-hydroxy-cis-hexadec-9-enoyl-CoA | peroxisome | 1.1.1.n12, 4.2.1.119 | FOX2 | 12697341
3-hydroxyacyl-CoA dehydrogenase (3-oxo-cis-hexadec-9-enoyl-CoA) | NAD + (R)-3-hydroxy-cis-hexadec-9-enoyl-CoA → H+ + NADH + 3-oxo-cis-hexadec-9-enoyl-CoA | peroxisome | 1.1.1.n12, 4.2.1.119 | FOX2 | 12697341
acetyl-CoA C-acyltransferase (cis-tetradec-7-enoyl-CoA) | CoA + 3-oxo-cis-hexadec-9-enoyl-CoA → acetyl-CoA + cis-tetradec-7-enoyl-CoA | peroxisome | 2.3.1.16 | POT1 | 12697341
acyl-CoA oxidase (cis-tetradec-7-enoyl-CoA) | oxygen + cis-tetradec-7-enoyl-CoA → hydrogen peroxide + trans-2,cis-7-tetradecadienoyl-CoA | peroxisome | 1.3.3.6 | POX1 | 12697341
2-enoyl-CoA hydratase (3-hydroxy-cis-tetradec-7-enoyl-CoA) | H2O + trans-2,cis-7-tetradecadienoyl-CoA → (R)-3-hydroxy-cis-tetradec-7-enoyl-CoA | peroxisome | 1.1.1.n12, 4.2.1.119 | FOX2 | 12697341
3-hydroxyacyl-CoA dehydrogenase (3-oxo-cis-tetradec-7-enoyl-CoA) | NAD + (R)-3-hydroxy-cis-tetradec-7-enoyl-CoA → H+ + NADH + 3-oxo-cis-tetradec-7-enoyl-CoA | peroxisome | 1.1.1.n12, 4.2.1.119 | FOX2 | 12697341
acetyl-CoA C-acyltransferase (cis-dodec-5-enoyl-CoA) | CoA + 3-oxo-cis-tetradec-7-enoyl-CoA → acetyl-CoA + cis-dodec-5-enoyl-CoA | peroxisome | 2.3.1.16 | POT1 | 12697341
acyl-CoA oxidase (cis-dodec-5-enoyl-CoA) | oxygen + cis-dodec-5-enoyl-CoA → hydrogen peroxide + trans-2,cis-5-dodecadienoyl-CoA | peroxisome | 1.3.3.6 | POX1 | 12697341
2-enoyl-CoA hydratase (3-hydroxy-cis-dodec-5-enoyl-CoA) | H2O + trans-2,cis-5-dodecadienoyl-CoA → (R)-3-hydroxy-cis-dodec-5-enoyl-CoA | peroxisome | 1.1.1.n12, 4.2.1.119 | FOX2 | 12697341
3-hydroxyacyl-CoA dehydrogenase (3-oxo-cis-dodec-5-enoyl-CoA) | NAD + (R)-3-hydroxy-cis-dodec-5-enoyl-CoA → H+ + NADH + 3-oxo-cis-dodec-5-enoyl-CoA | peroxisome | 1.1.1.n12, 4.2.1.119 | FOX2 | 12697341
acetyl-CoA C-acyltransferase (cis-dec-3-enoyl-CoA) | CoA + 3-oxo-cis-dodec-5-enoyl-CoA → acetyl-CoA + cis-dec-3-enoyl-CoA | peroxisome | 2.3.1.16 | POT1 | 12697341
delta3,delta2-enoyl-CoA isomerase (cis-dec-3-enoyl-CoA) | cis-dec-3-enoyl-CoA → 4 H+ + trans-dec-2-enoyl-CoA | peroxisome | 5.3.3.8 | ECI1 | 12697341
delta3,delta2-enoyl-CoA isomerase (trans-2,cis-5-dodecadienoyl-CoA) | trans-2,cis-5-dodecadienoyl-CoA → trans-3,cis-5-dodecadienoyl-CoA | peroxisome | 5.3.3.8 | ECI1 | 12697341
delta(3,5)-delta(2,4)-dienoyl-CoA isomerase (trans-3,cis-5-dodecadienoyl-CoA) | trans-3,cis-5-dodecadienoyl-CoA → trans-2,trans-4-dodecadienoyl-CoA | peroxisome | 5.3.3.- | DCI1 | 12697341
acyl-CoA oxidase (oleoyl-CoA) | oleoyl-CoA + oxygen → hydrogen peroxide + trans-2,cis-9-octadecadienoyl-CoA | peroxisome | 1.3.3.6 | POX1 | 12697341
2-enoyl-CoA hydratase (3-hydroxy-cis-octadec-9-enoyl-CoA) | 4 H+ + H2O + trans-2,cis-9-octadecadienoyl-CoA → (R)-3-hydroxy-cis-octadec-9-enoyl-CoA | peroxisome | 1.1.1.n12, 4.2.1.119 | FOX2 | 12697341
3-hydroxyacyl-CoA dehydrogenase (3-oxo-cis-octadec-9-enoyl-CoA) | NAD + (R)-3-hydroxy-cis-octadec-9-enoyl-CoA → H+ + NADH + 3-oxo-cis-octadec-9-enoyl-CoA | peroxisome | 1.1.1.n12, 4.2.1.119 | FOX2 | 12697341
acetyl-CoA C-acyltransferase (cis-hexadec-7-enoyl-CoA) | CoA + 3-oxo-cis-octadec-9-enoyl-CoA → acetyl-CoA + cis-hexadec-7-enoyl-CoA | peroxisome | 2.3.1.16 | POT1 | 12697341
acyl-CoA oxidase (cis-hexadec-7-enoyl-CoA) | oxygen + cis-hexadec-7-enoyl-CoA → hydrogen peroxide + trans-2,cis-7-hexadecadienoyl-CoA | peroxisome | 1.3.3.6 | POX1 | 12697341
2-enoyl-CoA hydratase (3-hydroxy-cis-hexadec-7-enoyl-CoA) | H2O + trans-2,cis-7-hexadecadienoyl-CoA → (R)-3-hydroxy-cis-hexadec-7-enoyl-CoA | peroxisome | 1.1.1.n12, 4.2.1.119 | FOX2 | 12697341
3-hydroxyacyl-CoA dehydrogenase (3-oxo-cis-hexadec-7-enoyl-CoA) | NAD + (R)-3-hydroxy-cis-hexadec-7-enoyl-CoA → H+ + NADH + 3-oxo-cis-hexadec-7-enoyl-CoA | peroxisome | 1.1.1.n12, 4.2.1.119 | FOX2 | 12697341
acetyl-CoA C-acyltransferase (cis-tetradec-5-enoyl-CoA) | CoA + 3-oxo-cis-hexadec-7-enoyl-CoA → acetyl-CoA + cis-tetradec-5-enoyl-CoA | peroxisome | 2.3.1.16 | POT1 | 12697341
acyl-CoA oxidase (cis-tetradec-5-enoyl-CoA) | oxygen + cis-tetradec-5-enoyl-CoA → hydrogen peroxide + trans-2,cis-5-tetradecadienoyl-CoA | peroxisome | 1.3.3.6 | POX1 | 12697341
2-enoyl-CoA hydratase (3-hydroxy-cis-tetradec-5-enoyl-CoA) | H2O + trans-2,cis-5-tetradecadienoyl-CoA → (R)-3-hydroxy-cis-tetradec-5-enoyl-CoA | peroxisome | 1.1.1.n12, 4.2.1.119 | FOX2 | 12697341
3-hydroxyacyl-CoA dehydrogenase (3-oxo-cis-tetradec-5-enoyl-CoA) | NAD + (R)-3-hydroxy-cis-tetradec-5-enoyl-CoA → H+ + NADH + 3-oxo-cis-tetradec-5-enoyl-CoA | peroxisome | 1.1.1.n12, 4.2.1.119 | FOX2 | 12697341
acetyl-CoA C-acyltransferase (cis-dodec-3-enoyl-CoA) | CoA + 3-oxo-cis-tetradec-5-enoyl-CoA → acetyl-CoA + cis-dodec-3-enoyl-CoA | peroxisome | 2.3.1.16 | POT1 | 12697341
delta3,delta2-enoyl-CoA isomerase (cis-dodec-3-enoyl-CoA) | cis-dodec-3-enoyl-CoA → 4 H+ + trans-dodec-2-enoyl-CoA | peroxisome | 5.3.3.8 | ECI1 | 12697341
delta3,delta2-enoyl-CoA isomerase (trans-2,cis-5-tetradecadienoyl-CoA) | trans-2,cis-5-tetradecadienoyl-CoA → trans-3,cis-5-tetradecadienoyl-CoA | peroxisome | 5.3.3.8 | ECI1 | 12697341
delta(3,5)-delta(2,4)-dienoyl-CoA isomerase (trans-3,cis-5-tetradecadienoyl-CoA) | trans-3,cis-5-tetradecadienoyl-CoA → trans-2,trans-4-tetradecadienoyl-CoA | peroxisome | 5.3.3.- | DCI1 | 12697341
delta3,delta2-enoyl-CoA isomerase (trans-dodec-3-enoyl-CoA) | trans-dodec-3-enoyl-CoA → 4 H+ + trans-dodec-2-enoyl-CoA | peroxisome | 5.3.3.8 | ECI1 | 12697341
delta3,delta2-enoyl-CoA isomerase (trans-tetradec-3-enoyl-CoA) | trans-tetradec-3-enoyl-CoA → 4 H+ + trans-tetradec-2-enoyl-CoA | peroxisome | 5.3.3.8 | ECI1 | 12697341

Genes: FOX2, POT1, ERG10, POX1, ECI1, DCI1